De Novo Triacylglycerol Biosynthesis TG(16:1(9Z)/20:4(8Z,11Z,14Z,17Z)/22:6(4Z,7Z,10Z,13Z,16Z,19Z)) (SMP0021607, PW022482)

Organism: Homo sapiens
Category: Metabolic

Description:
A triglyceride (TG, triacylglycerol, TAG, or triacylglyceride) is an ester derived from glycerol and three fatty acids. Triglycerides are the main constituents of body fat in humans and other animals, as well as vegetable fat. They are also present in the blood to enable the bidirectional transference of adipose fat and blood glucose from the liver, and are a major component of human skin oils. (Wikipedia) De novo biosynthesis of triglycerides is also known as the phosphatidic acid pathway, and it is mainly associated with the liver and adipose tissue. All membrane-localized enzymes are coloured dark green in the image. First, dihydroxyacetone phosphate (or glycerone phosphate) from glycolysis is used by the cytosolic enzyme glycerol-3-phosphate dehydrogenase [NAD(+)] to synthesize sn-glycerol 3-phosphate. Second, the mitochondrial outer membrane enzyme glycerol-3-phosphate acyltransferase esterifies an acyl-group to the sn-1 position of sn-glycerol 3-phosphate to form 1-acyl-sn-glycerol 3-phosphate (lysophosphatidic acid or LPA). The next three steps are localized to the endoplasmic reticulum membrane. The enzyme 1-acyl-sn-glycerol-3-phosphate acyltransferase converts LPA into phosphatidic acid (1,2-diacyl-sn-glycerol 3-phosphate) by esterifying an acyl-group to the sn-2 position of the glycerol backbone. Next, magnesium-dependent phosphatidate phosphatase catalyzes the conversion of phosphatidic acid into diacylglycerol. Last, the enzyme diacylglycerol O-acyltransferase synthesizes triacylglycerol from diacylglycerol and a fatty acyl-CoA.

Reactions and transport:
1. NADH + Dihydroxyacetone phosphate + Hydrogen Ion => NAD + Glycerol 3-phosphate; catalyst: Glycerol-3-phosphate dehydrogenase [NAD(+)], cytoplasmic (GPD1)
2. Palmitoleyl-CoA + Glycerol 3-phosphate => Coenzyme A + LPA(16:1(9Z)/0:0); catalyst: Glycerol-3-phosphate acyltransferase 1, mitochondrial (GPAM)
3. LPA(16:1(9Z)/0:0) + Eicosatetraenoyl-CoA => Coenzyme A + PA(16:1(9Z)/20:4(8Z,11Z,14Z,17Z)); catalyst: 1-acyl-sn-glycerol-3-phosphate acyltransferase alpha (AGPAT1)
4. Water + PA(16:1(9Z)/20:4(8Z,11Z,14Z,17Z)) => DG(16:1(9Z)/20:4(8Z,11Z,14Z,17Z)/0:0) + Phosphate; catalyst: Phosphatidate phosphatase LPIN1 (LPIN1)
5. Docosahexaenoyl-CoA + DG(16:1(9Z)/20:4(8Z,11Z,14Z,17Z)/0:0) => Coenzyme A + TG(16:1(9Z)/20:4(8Z,11Z,14Z,17Z)/22:6(4Z,7Z,10Z,13Z,16Z,19Z)); catalyst: Diacylglycerol O-acyltransferase 1 (DGAT1)

Linked pathways:
Glycolysis via Dihydroxyacetone phosphate

Proteins:
Glycerol-3-phosphate acyltransferase 1, mitochondrial (GPAM, Q9HCL2); Glycerol-3-phosphate dehydrogenase [NAD(+)], cytoplasmic (GPD1, P21695); 1-acyl-sn-glycerol-3-phosphate acyltransferase alpha (AGPAT1, Q99943); Diacylglycerol O-acyltransferase 1 (DGAT1, O75907); Phosphatidate phosphatase LPIN1 (LPIN1, Q14693)

Metabolites:
Coenzyme A; DG(16:1(9Z)/20:4(8Z,11Z,14Z,17Z)/0:0); Dihydroxyacetone phosphate; Docosahexaenoyl-CoA; Eicosatetraenoyl-CoA; Glycerol 3-phosphate; Hydrogen Ion; LPA(16:1(9Z)/0:0); NAD; NADH; PA(16:1(9Z)/20:4(8Z,11Z,14Z,17Z)); Palmitoleyl-CoA; Phosphate; TG(16:1(9Z)/20:4(8Z,11Z,14Z,17Z)/22:6(4Z,7Z,10Z,13Z,16Z,19Z)); Water

References:
PMID 18238778, PMID 21873652, PMID 16214399, PMID 8944226, PMID 24549054, PMID 7772607, PMID 14702039, PMID 17974005